One subsystem of AGORA2 Escherichia coli KTE82, a genome-scale metabolic model of Escherichia coli KTE82, version 2.01: 18 reactions and 28 genes.

- 5-hydroxy-L-tryptophan + H+ => CO2 + Serotonin in the cytosol. 5-Hydroxy-L-Tryptophan Decarboxy-Lyase (EC 4.1.1.28), encoded by WP_001005579.1 or WGM_RS03150. MetaNetX MNXR95078.
- 5-hydroxykynurenine + H+ => 5-Hydroxykynurenamine + CO2 in the cytosol. 5-Hydroxykynurenamine Decarboxy-Lyase (EC 4.1.1.28), encoded by WP_001005579.1 or WGM_RS03150. MetaNetX MNXR279.
- 2 Acetyl-CoA <=> Acetoacetyl-CoA + CoA in the cytosol. Acetyl Coenzyme A C-Acetyltransferase (EC 2.3.1.9), encoded by (WP_000438702.1 or WP_000531919.1 or WGM_RS11655 or WGM_RS03695 or WGM_RS11080) or (WGM_RS08760 or WP_000656042.1 or WGM_RS11080 or WGM_RS03695 or WGM_RS11655 or WP_000786526.1). Rhea 21039; KEGG R00238; MetaNetX MNXR95194.
- chorismate + L-glutamine => anthranilate + L-glutamate + H+ + Pyruvate in the cytosol. anthranilate synthase (EC 4.1.3.27), encoded by 1169363.3.1500_2_5.peg or 1169363.3.1501_1.peg. MetaNetX MNXR32743.
- anthranilate + 5-Phospho-alpha-D-ribose 1-diphosphate => Diphosphate + N-(5-Phospho-D-ribosyl)anthranilate in the cytosol. anthranilate phosphoribosyltransferase (EC 2.4.2.18), encoded by 1169363.3.1500_2_5.peg. MetaNetX MNXR68365.
- N-(5-Phospho-D-ribosyl)anthranilate <=> 1-(2-Carboxyphenylamino)-1-deoxy-D-ribulose 5-phosphate in the cytosol. phosphoribosylanthranilate isomerase (EC 5.3.1.24), encoded by 1169363.3.1499_9_6.peg. MetaNetX MNXR4422.
- 1-(2-Carboxyphenylamino)-1-deoxy-D-ribulose 5-phosphate + H+ => C-(3-Indolyl)-glycerol 3-phosphate + CO2 + H2O in the cytosol. indole-3-glycerol-phosphate synthase (EC 4.1.1.48), encoded by 1169363.3.1499_9_6.peg. MetaNetX MNXR3091.
- C-(3-Indolyl)-glycerol 3-phosphate + L-serine => Glyceraldehyde 3-phosphate + H2O + L-tryptophan in the cytosol. tryptophan synthase (indoleglycerol phosphate) (EC 4.2.1.20), encoded by 1169363.3.1497_10.peg or 1169363.3.1498_11.peg. MetaNetX MNXR7565.
- C-(3-Indolyl)-glycerol 3-phosphate <=> Glyceraldehyde 3-phosphate + Indole in the cytosol. (1S,2R)-1-C-(indol-3-yl)glycerol 3-phosphate (EC 4.2.1.20), encoded by (WGM_RS17720 and WGM_RS17715) or WGM_RS22550. MetaNetX MNXR9546.
- Indole + L-serine => H2O + L-tryptophan in the cytosol. tryptophan synthase (indole) (EC 4.2.1.122, 4.2.1.20), encoded by (WGM_RS17715 and WGM_RS17720) or WGM_RS22550.
- H+ + L-tryptophan => CO2 + Tryptamine in the cytosol. L-Tryptophan Decarboxy-Lyase (EC 4.1.1.28), encoded by WGM_RS03150 or WP_001005579.1. Rhea 30342; KEGG R00685; MetaNetX MNXR101250.
- O2 + L-tryptophan => CO2 + H2O + Indole-3-acetamide in the cytosol. Tryptophan 2-monooxygenase (EC 1.13.12.3), no gene assigned. MetaNetX MNXR7538.
- H2O + L-tryptophan => Indole + Ammonium + Pyruvate in the cytosol. Tryptophanase (L-tryptophan) irreversible, no gene assigned.
- chorismate + Ammonium => anthranilate + H2O + H+ + Pyruvate in the cytosol. anthranilate synthase 2 (EC 4.1.3.27), encoded by (WGM_RS17705 and WGM_RS17700) or (WP_000052176.1 or WGM_RS22715). MetaNetX MNXR81688.
- 5-(beta-Formylethyl)-4,6-dihydroxypicolinate + H2O + NADP+ <=> 5-(beta-Carboxyethyl)-4,6-dihydroxypicolinate + 2 H+ + NADPH in the cytosol. 5-(2-Formylethyl)-4,6-dihydroxypicolinate: NADP+ Oxidoreductase, encoded by WGM_RS05950 or WP_001289182.1 or WP_000799946.1.
- 5-(beta-Formylethyl)-4,6-dihydroxypicolinate + H2O + NAD+ <=> 5-(beta-Carboxyethyl)-4,6-dihydroxypicolinate + 2 H+ + NADH in the cytosol. 5-(2-Formylethyl)-4,6-dihydroxypicolinate: NAD+ Oxidoreductase, encoded by WP_001289182.1 or WGM_RS05950 or WP_000799946.1.
- 2 3-hydroxyanthranilate + 4 O2 => Cinnavalininate + 2 Hydrogen peroxide + 4 H+ + 2 superoxide in the cytosol. Catalase (EC 1.11.1.6), encoded by WGM_RS15030 or WGM_RS03215. KEGG R02670.
- cis,cis-2-amino-3-(3-oxoprop-1-enyl)but-2-enedioate + H+ => 2-aminomuconate 6-semialdehyde(1-) + CO2 in the cytosol. Picolinic Acid Decarboxylase (EC 4.1.1.45), encoded by WP_001309803.1. Rhea 16560; KEGG R04323; MetaNetX MNXR102410.

Subsystem: Tryptophan metabolism